25571 (SBRG/Pseudomonas_putida_GEMs): Alternate Carbon and Nitrogen source, Nucleotide Metabolism
Organism: an organism or community that the file does not name
4 reactions and 5 genes.
The model file names no subsystems; reactions are grouped by the subsystem or pathway that their identifiers have in BiGG, VMH, KEGG or MetaCyc, so a group may be only a fragment of its pathway.

1. beta ureidopropionase (BUP), EC 3.5.1.6
   3-Ureidoisobutyrate + H2O + 2 H+ → L-3-Amino-isobutanoate + CO2 + Ammonium  (cytosol)
   Genes: PP_0614 or PP_4034
   MetaNetX MNXR96346

2. 2 oxo 4 hydroxy 4 carboxy 5 ureidoimidazoline decarboxylase (5HPUDICDC_c)
   5-Hydroxy-2-oxo-4-ureido-2,5-dihydro-1H-imidazole-5-carboxylate + H+ → Allantoin + CO2  (cytosol)
   Genes: PP_4287

3. allantoin racemase (ALLTNRA), EC 5.1.99.3
   Allantoin (alltn__R_c) ⇌ Allantoin (alltn_c)  (cytosol)
   Genes: PP_4310

4. 2 oxo 4 hydroxy 4 carboxy 5 ureidoimidazoline decarboxylase alltn R producing (OHCUDC2)
   5-Hydroxy-2-oxo-4-ureido-2,5-dihydro-1H-imidazole-5-carboxylate + H+ → Allantoin + CO2  (cytosol)
   Genes: PP_s0001